Peptide metabolism in Escherichia coli KTE40
Subsystem of AGORA2 Escherichia coli KTE40, a genome-scale metabolic model of Escherichia coli KTE40, version 2.01. It holds 18 reactions and 10 genes.

1. Hydrolysis of L-alanyl-L-aspartate, EC 3.4.11.23
   L-alanyl-L-aspartate + Water <=> L-alanine + L-aspartate  (cytosol)
   Genes: (WP_001018194.1 or WGA_RS13605) or WGA_RS14905 or WGA_RS00980 or WGA_RS08390 or WGA_RS13065 or WGA_RS08915 or (WGA_RS00340 or WP_000133592.1) or (WGA_RS14720 or WGA_RS08915)

2. Hydrolysis of L-alanyl-L-glutamine, EC 3.4.11.23
   L-alanyl-L-glutamine + Water <=> L-alanine + L-glutamine  (cytosol)
   Genes: (WGA_RS13605 or WP_001018194.1) or WGA_RS14905 or WGA_RS00980 or WGA_RS08390 or WGA_RS13065 or WGA_RS08915 or (WGA_RS00340 or WP_000133592.1) or (WGA_RS14720 or WGA_RS08915)

3. Hydrolysis of L-alanyl-L-glutamate, EC 3.4.11.23
   L-alanyl-L-glutamate + Water <=> L-alanine + L-glutamate  (cytosol)
   Genes: (WP_001018194.1 or WGA_RS13605) or WGA_RS14905 or WGA_RS00980 or WGA_RS08390 or WGA_RS13065 or WGA_RS08915 or (WP_000133592.1 or WGA_RS00340) or (WGA_RS14720 or WGA_RS08915)

4. Hydrolysis of L-alanylglycine, EC 3.4.11.23
   L-alanylglycine + Water <=> L-alanine + Glycine  (cytosol)
   Genes: (WP_001018194.1 or WGA_RS13605) or WGA_RS14905 or WGA_RS00980 or WGA_RS08390 or WGA_RS13065 or WGA_RS08915 or (WGA_RS00340 or WP_000133592.1) or (WGA_RS14720 or WGA_RS08915)

5. Hydrolysis of L-alanyl-L-histidine, EC 3.4.11.23
   L-alanyl-L-histidine + Water <=> L-alanine + L-histidine  (cytosol)
   Genes: (WGA_RS13605 or WP_001018194.1) or WGA_RS14905 or WGA_RS00980 or WGA_RS08390 or WGA_RS13065 or WGA_RS08915 or (WP_000133592.1 or WGA_RS00340) or (WGA_RS08915 or WGA_RS14720)

6. Hydrolysis of L-alanyl-L-leucine, EC 3.4.11.23
   L-alanyl-L-leucine + Water <=> L-alanine + L-leucine  (cytosol)
   Genes: (WP_001018194.1 or WGA_RS13605) or WGA_RS14905 or WGA_RS00980 or WGA_RS08390 or WGA_RS13065 or WGA_RS08915 or (WP_000133592.1 or WGA_RS00340) or (WGA_RS08915 or WGA_RS14720)

7. Hydrolysis of L-alanyl-L-threonine, EC 3.4.11.23
   L-alanyl-L-threonine + Water <=> L-alanine + L-threonine  (cytosol)
   Genes: (WP_001018194.1 or WGA_RS13605) or WGA_RS14905 or WGA_RS00980 or WGA_RS08390 or WGA_RS13065 or WGA_RS08915 or (WGA_RS00340 or WP_000133592.1) or (WGA_RS08915 or WGA_RS14720)

8. Hydrolysis of L-methionyl-L-alanine, EC 3.4.11.23
   Water + L-methionyl-L-alanine <=> L-alanine + L-methionine  (cytosol)
   Genes: (WP_001018194.1 or WGA_RS13605) or WGA_RS14905 or WGA_RS00980 or WGA_RS08390 or WGA_RS13065 or WGA_RS08915 or (WGA_RS00340 or WP_000133592.1) or (WGA_RS08915 or WGA_RS14720)

9. Hydrolysis of Glycyl-L-methionine, EC 3.4.11.23
   Glycyl-L-methionine + Water <=> Glycine + L-methionine  (cytosol)
   Genes: (WGA_RS13605 or WP_001018194.1) or WGA_RS14905 or WGA_RS00980 or WGA_RS08390 or WGA_RS13065 or WGA_RS08915 or (WP_000133592.1 or WGA_RS00340) or (WGA_RS14720 or WGA_RS08915)

10. Hydrolysis of Glycyl-L-asparagine, EC 3.4.11.23
   Glycyl-L-asparagine + Water <=> L-asparagine + Glycine  (cytosol)
   Genes: (WGA_RS13605 or WP_001018194.1) or WGA_RS14905 or WGA_RS00980 or WGA_RS08390 or WGA_RS13065 or WGA_RS08915 or (WP_000133592.1 or WGA_RS00340) or (WGA_RS14720 or WGA_RS08915)

11. Hydrolysis of Glycyl-L-aspartate, EC 3.4.11.23
   Glycyl-L-aspartate + Water <=> L-aspartate + Glycine  (cytosol)
   Genes: (WGA_RS13605 or WP_001018194.1) or WGA_RS14905 or WGA_RS00980 or WGA_RS08390 or WGA_RS13065 or WGA_RS08915 or (WP_000133592.1 or WGA_RS00340) or (WGA_RS08915 or WGA_RS14720)

12. Hydrolysis of Glycyl-L-glutamine, EC 3.4.11.23
   Glycyl-L-glutamine + Water <=> L-glutamine + Glycine  (cytosol)
   Genes: (WGA_RS13605 or WP_001018194.1) or WGA_RS14905 or WGA_RS00980 or WGA_RS08390 or WGA_RS13065 or WGA_RS08915 or (WGA_RS00340 or WP_000133592.1) or (WGA_RS14720 or WGA_RS08915)

13. Hydrolysis of Glycyl-L-glutamate, EC 3.4.11.23
   Glycyl-L-glutamate + Water <=> L-glutamate + Glycine  (cytosol)
   Genes: (WP_001018194.1 or WGA_RS13605) or WGA_RS14905 or WGA_RS00980 or WGA_RS08390 or WGA_RS13065 or WGA_RS08915 or (WP_000133592.1 or WGA_RS00340) or (WGA_RS14720 or WGA_RS08915)

14. Hydrolysis of Glycylleucine, EC 3.4.11.2
   Glycylleucine + Water <=> Glycine + L-leucine  (cytosol)
   Genes: (WP_001018194.1 or WGA_RS13605) or WGA_RS14905 or WGA_RS00980 or WGA_RS08390 or WGA_RS13065 or WGA_RS08915 or (WGA_RS00340 or WP_000133592.1) or (WGA_RS14720 or WGA_RS08915)

15. Hydrolysis of Glycylphenylalanine, EC 3.4.11.2
   Glycylphenylalanine + Water <=> Glycine + L-phenylalanine  (cytosol)
   Genes: (WGA_RS13605 or WP_001018194.1) or WGA_RS14905 or WGA_RS00980 or WGA_RS08390 or WGA_RS13065 or WGA_RS08915 or (WP_000133592.1 or WGA_RS00340) or (WGA_RS08915 or WGA_RS14720)

16. Hydrolysis of Prolylglycine, EC 3.4.13.18
   Glycylproline + Water <=> Glycine + L-proline  (cytosol)
   Genes: (WGA_RS13605 or WP_001018194.1) or WGA_RS14905 or WGA_RS00980 or WGA_RS08390 or WGA_RS13065 or WGA_RS08915 or (WGA_RS00340 or WP_000133592.1) or (WGA_RS08915 or WGA_RS14720)

17. Hydrolysis of Glycyl-L-tyrosine, EC 3.4.11.23
   Glycyl-L-tyrosine + Water <=> Glycine + L-tyrosine  (cytosol)
   Genes: (WGA_RS13605 or WP_001018194.1) or WGA_RS14905 or WGA_RS00980 or WGA_RS08390 or WGA_RS13065 or WGA_RS08915 or (WP_000133592.1 or WGA_RS00340) or (WGA_RS08915 or WGA_RS14720)

18. Gly-Cys aminopeptidase
   Gly-Cys + Water => L-cysteine + Glycine  (cytosol)
   Genes: (WGA_RS13605 or WP_001018194.1) or WGA_RS14905 or WGA_RS00980 or WGA_RS08390 or WGA_RS13065 or WGA_RS08915 or (WGA_RS00340 or WP_000133592.1) or (WGA_RS14720 or WGA_RS08915)